Path2Models BMID000000140304: beta-Alanine metabolism
Organism: Granulibacter bethesdensis (strain ATCC BAA-1260 / CGDNIH1)
9 reactions and 8 genes.
The model assigns no subsystems; reactions are grouped by the KEGG pathway of their KEGG reaction, so a group may be only a fragment of its pathway. Arrows are two-way because the pipeline did not curate directions.

- H2O + 4-ammoniobutanal + NAD(+) <=> 2 H(+) + NADH(2-) + 4-aminobutanoate in the intracellular. 4-aminobutanal:NAD+ 1-oxidoreductase (EC 1.2.1.-, 1.2.1.19, 1.2.1.3), encoded by GbCGDNIH1_1022.
- H2O + 3-ammoniopropanal + NAD(+) <=> 2 H(+) + NADH(2-) + beta-alanine zwitterion in the intracellular. 3-aminopropanal:NAD+ oxidoreductase (EC 1.2.1.-, 1.2.1.19, 1.2.1.3, 1.2.1.5, 1.2.1.8), encoded by GbCGDNIH1_1022.
- H(+) + diphosphate(3-) + AMP + (R)-pantothenate <=> beta-alanine zwitterion + ATP + (R)-pantoate in the intracellular. (R)-Pantoate:beta-alanine ligase (AMP-forming) (EC 6.3.2.1), encoded by GbCGDNIH1_0758 or MetaCyc_GHON_779_MONOMER.
- 2 H(+) + H2O + N-carbamoyl-beta-alaninate <=> CO(2) + beta-alanine zwitterion + NH4(+) in the intracellular. N-Carbamoyl-beta-alanine amidohydrolase (EC 3.5.1.6), no gene assigned.
- H(+) + 5'-S-methyl-5'-thioadenosine + spermine(4+) <=> spermidine(3+) + S-adenosylmethioninaminium in the intracellular. S-adenosylmethioninamine:spermidine 3-aminopropyltransferase (EC 2.5.1.16, 2.5.1.22), encoded by GbCGDNIH1_1386 or MetaCyc_GHON_1422_MONOMER.
- H2O + acryloyl-CoA(4-) <=> 3-hydroxypropanoyl-CoA(4-) in the intracellular. 3-Hydroxypropionyl-CoA hydro-lyase (EC 4.2.1.116, 4.2.1.17), encoded by GbCGDNIH1_1815.
- H(+) + CoA + 3-hydroxypropanoate <=> 3-hydroxypropanoyl-CoA(4-) + H2O in the intracellular. R03158 (EC 3.1.2.4), encoded by MetaCyc_GHON_1862_MONOMER.
- H(+) + uracil + NADPH <=> NADP(+) + 5,6-dihydrouracil in the intracellular. 5,6-Dihydrouracil:NADP+ oxidoreductase (EC 1.3.1.1, 1.3.1.2), no gene assigned.
- H2O + 5,6-dihydrouracil <=> H(+) + N-carbamoyl-beta-alaninate in the intracellular. 5,6-Dihydrouracil amidohydrolase (EC 3.5.2.2), encoded by MetaCyc_GHON_789_MONOMER.